Ubiquinone and other terpenoid-quinone biosynthesis in Methyloceanibacter caenitepidi
Subsystem of KBase model GCF_000828475.1, a genome-scale metabolic model of Methyloceanibacter caenitepidi. It holds 13 reactions and 8 genes.
The model file names no subsystems; reactions are grouped by the subsystem or pathway that their identifiers have in BiGG, VMH, KEGG or MetaCyc, so a group may be only a fragment of its pathway.

1. solanesyl-diphosphate:4-hydroxybenzoate nonaprenyltransferase (rxn05034_c0), EC 2.5.1.39
   4-Hydroxybenzoate + Solanesyl diphosphate <=> PPi + H+ + Nonaprenyl-4-hydroxybenzoate  (cytosol)
   Genes: GL4_RS04700
   KEGG R07273

2. L-Tyrosine:2-oxoglutarate aminotransferase (rxn00527_c0), EC 2.6.1.1, 2.6.1.5, 2.6.1.57
   2-Oxoglutarate + L-Tyrosine <=> L-Glutamate + p-hydroxyphenylpyruvate  (cytosol)
   Genes: (GL4_RS09760 and GL4_RS05455 and GL4_RS12710) or GL4_RS00110
   KEGG R00734

3. all-trans-octaprenyl-diphosphate:4-hydroxybenzoate 3-octaprenyltransferase (rxn03893_c0), EC 2.5.1.-, 2.5.1.39
   4-Hydroxybenzoate + Farnesylfarnesylgeraniol => PPi + H+ + 3-Octaprenyl-4-hydroxybenzoate  (cytosol)
   Genes: GL4_RS04700
   KEGG R05615

4. 3-octaprenyl-4-hydroxybenzoate carboxy-lyase (rxn03393_c0), EC 4.1.1.-
   H+ + 3-Octaprenyl-4-hydroxybenzoate => CO2 + 2-Octaprenylphenol  (cytosol)
   KEGG R04986

5. rxn03394 (rxn03394_c0), EC 1.14.13.-
   NADPH + O2 + H+ + 2-Octaprenylphenol => H2O + NADP + 2-Octaprenyl-6-hydroxyphenol  (cytosol)
   Genes: GL4_RS03340
   KEGG R04987

6. S-adenosyl-L-methionine:3-(all-trans-octaprenyl)benzene-1,2-diol 2-O-methyltransferase (rxn03395_c0), EC 2.1.1.222
   S-Adenosyl-L-methionine + 2-Octaprenyl-6-hydroxyphenol <=> S-Adenosyl-homocysteine + H+ + 2-Octaprenyl-6-methoxyphenol  (cytosol)
   Genes: GL4_RS15870
   KEGG R04988

7. 3-demethylubiquinone-9 3-o-methyltransferase (rxn11946_c0), EC 2.1.1.64
   S-Adenosyl-L-methionine + 2-Octaprenyl-3-methyl-5-hydroxy-6-methoxy-1,4-benzoquinone <=> S-Adenosyl-homocysteine + H+ + Ubiquinone-8  (cytosol)
   Genes: GL4_RS15870
   KEGG R05614

8. (1R,6R)-6-hydroxy-2-succinylcyclohexa-2,4-diene-1-carboxylate hydrolyase (2-succinylbenzoate-forming) (rxn02832_c0), EC 4.2.1.113
   SHCHC => H2O + Succinylbenzoate  (cytosol)
   KEGG R04031

9. O-Succinylbenzoate:CoA ligase (AMP-forming) (rxn02831_c0), EC 6.2.1.26
   ATP + CoA + Succinylbenzoate => PPi + AMP + H+ + Succinylbenzoyl-CoA  (cytosol)
   KEGG R04030

10. O-Succinylbenzoyl-CoA 1,4-dihydroxy-2-naphthoate-lyase (rxn02898_c0), EC 4.1.3.36
   Succinylbenzoyl-CoA => CoA + 1-4-Dihydroxy-2-naphthoate  (cytosol)
   KEGG R04150

11. Chorismate hydroxymutase (rxn01258_c0), EC 5.4.4.2, 5.4.99.6
   Chorismate => Isochorismate  (cytosol)
   KEGG R01717

12. rxn03397_c0, EC 2.1.1.201
   S-Adenosyl-L-methionine + 2-Octaprenyl-6-methoxy-1,4-benzoquinone => S-Adenosyl-homocysteine + H+ + 2-Octaprenyl-3-methyl-6-methoxy-1,4-benzoquinone  (cytosol)
   KEGG R04990

13. 2-Octaprenyl-3-methyl-6-methoxy-1,4-benzoquinone ,NADPH2:oxygen oxidoreductase (rxn04139_c0), EC 1.14.13.-
   NADPH + O2 + H+ + 2-Octaprenyl-3-methyl-6-methoxy-1,4-benzoquinone => H2O + NADP + 2-Octaprenyl-3-methyl-5-hydroxy-6-methoxy-1,4-benzoquinone  (cytosol)
   Genes: GL4_RS01695
   KEGG R06146